One subsystem of Clostridium_butyricum_strain_KNU-L09_SEED_model (Waschina/gapseqEval), a genome-scale metabolic model of Clostridium butyricum: 17 reactions and 23 genes.
The model file names no subsystems; reactions are grouped by the subsystem or pathway that their identifiers have in BiGG, VMH, KEGG or MetaCyc, so a group may be only a fragment of its pathway.

reaction | equation | compartment | EC | gene rule | PMID
N Acetylneuraminate pyruvate lyase N acetyl D mannosamine forming | Neu5Ac <=> Pyruvate + N-Acetyl-D-mannosamine | cytosol_0 | 2.7.1.59, 4.1.3.3, 4.2.1.66 | fig|1492.48.peg.3244 or fig|1492.48.peg.3244 | -
ATP:N-acyl-D-mannosamine 6-phosphotransferase | ATP + N-Acetyl-D-mannosamine <=> ADP + H+ + N-Acetylmannosamine 6-phosphate | cytosol_0 | 2.7.1.60 | fig|1492.48.peg.3247 | -
N-Acetyl-D-glucosamine 6-phosphate 2-epimerase | N-Acetyl-D-glucosamine 6-phosphate <=> N-Acetylmannosamine 6-phosphate | cytosol_0 | 5.1.3.9 | fig|1492.48.peg.3243 or fig|1492.48.peg.3104 | -
CDP-3,6-dideoxy-D-glucose 2-epimerase | CDPparatose <=> CDPtyvelose | cytosol_0 | 5.1.3.10 | fig|1492.48.peg.3330 or fig|1492.48.peg.696 | -
N-Acetyl-D-glucosamine 1-phosphate 1,6-phosphomutase | N-Acetyl-D-glucosamine 6-phosphate <=> N-Acetyl-D-glucosamine1-phosphate | cytosol_0 | 5.4.2.3 | fig|1492.48.peg.2883 or fig|1492.48.peg.2891 | -
UTP:N-acetyl-alpha-D-glucosamine-1-phosphate uridylyltransferase | UTP + N-Acetyl-D-glucosamine1-phosphate <=> PPi + UDP-N-acetylglucosamine | cytosol_0 | 2.7.7.23 | (fig|1492.48.peg.372 and fig|1492.48.peg.372) or fig|1492.48.peg.94 | -
UDP-N-acetyl-D-glucosamine 2-epimerase | H2O + UDP-N-acetylglucosamine => UDP + N-Acetyl-D-mannosamine | cytosol_0 | 3.2.1.183, 5.1.3.14 | fig|1492.48.peg.3330 or fig|1492.48.peg.696 | -
UDP-N-acetyl-D-glucosamine 4-epimerase | UDP-N-acetylglucosamine <=> UDP-N-acetyl-D-galactosamine | cytosol_0 | 5.1.3.2, 5.1.3.7 | fig|1492.48.peg.3290 or fig|1492.48.peg.2978 or fig|1492.48.peg.792 | -
UDP-N-acetyl-D-glucosamine 2-epimerase | UDP-N-acetylglucosamine <=> UDP-N-acetyl-D-mannosamine | cytosol_0 | 5.1.3.14 | fig|1492.48.peg.3330 or fig|1492.48.peg.696 | -
Phosphoenolpyruvate UDP N acetyl D glucosamine 1 carboxyvinyl transferase | UDP-N-acetylglucosamine + Phosphoenolpyruvate <=> Phosphate + UDP-N-acetylglucosamine enolpyruvate | cytosol_0 | 2.5.1.7 | fig|1492.48.peg.709 or fig|1492.48.peg.229 | -
UDP-N-acetylmuramate:NADP+ oxidoreductase | NADP + UDP-MurNAc <=> NADPH + H+ + UDP-N-acetylglucosamine enolpyruvate | cytosol_0 | 1.1.1.158, 1.3.1.98 | fig|1492.48.peg.27 | -
N-Acetyl-D-glucosamine-6-phosphate amidohydrolase | H2O + N-Acetyl-D-glucosamine 6-phosphate <=> Acetate + D-Glucosamine phosphate | cytosol_0 | 3.5.1.25 | fig|1492.48.peg.642 or fig|1492.48.peg.585 | -
D glucosamine 6 phosphate aminohydrolase ketol isomerizing | H2O + D-Glucosamine phosphate => NH3 + D-fructose-6-phosphate | cytosol_0 | 3.5.99.6 | fig|1492.48.peg.3918 | -
D-Glucosamine 1-phosphate 1,6-phosphomutase | D-Glucosamine1-phosphate <=> D-Glucosamine phosphate | cytosol_0 | 5.4.2.10 | fig|1492.48.peg.515 | -
UTP:alpha-D-xylose-1-phosphate uridylyltransferase | UTP + alpha-D-Xylose 1-phosphate <=> PPi + H+ + UDP-xylose | cytosol_0 | 2.7.7.11 | fig|1492.48.peg.3255 or fig|1492.48.peg.3256 | -
Acetyl-CoA:D-glucosamine-1-phosphate N-acetyltransferase | Acetyl-CoA + D-Glucosamine1-phosphate => CoA + H+ + N-Acetyl-D-glucosamine1-phosphate | cytosol_0 | 2.3.1.157 | fig|1492.48.peg.372 and fig|1492.48.peg.372 | -
ATP:D-galacturonate 1-phosphotransferase | ATP + D-Galacturonate <=> ADP + H+ + D-Galacturonate 1-phosphate | cytosol_0 | 2.7.1.44 | fig|1492.48.peg.2514 | -

Genes: fig|1492.48.peg.3244, fig|1492.48.peg.3330, fig|1492.48.peg.696, fig|1492.48.peg.3290, fig|1492.48.peg.2978, fig|1492.48.peg.792, fig|1492.48.peg.2883, fig|1492.48.peg.2891, fig|1492.48.peg.642, fig|1492.48.peg.585, fig|1492.48.peg.3255, fig|1492.48.peg.3256, fig|1492.48.peg.3247, fig|1492.48.peg.3918, fig|1492.48.peg.3243, fig|1492.48.peg.3104, fig|1492.48.peg.27, fig|1492.48.peg.709, fig|1492.48.peg.229, fig|1492.48.peg.372, fig|1492.48.peg.2514, fig|1492.48.peg.515, fig|1492.48.peg.94

Subsystem: Amino sugar and nucleotide sugar metabolism